A KEGG organism pathway
Organism: Dolichospermum sp. DET69 (Prokaryotes > Bacteria > Cyanobacteriota > Dolichospermum)
The steps and any description are KEGG's general ones. This genome's genes are matched to them by orthology.
Only part of this genome's gene assignments is listed here.

Reaction sequence 1 (genes listed for only part of it):
Step 1: L-Glutamate => L-Glutamyl-tRNA(Glu). Reaction R05578.
Step 2: L-Glutamyl-tRNA(Glu) => (S)-4-Amino-5-oxopentanoate. Reaction R04109.
Step 3: (S)-4-Amino-5-oxopentanoate => 5-Aminolevulinate. 5-Aminolevulinate <=> (S)-4-Amino-5-oxopentanoate (R02272, EC 5.4.3.8). Catalysed by glutamate-1-semialdehyde 2,1-aminomutase: hemL (EZY12_02715).
Step 4: 5-Aminolevulinate => Porphobilinogen. 2 5-Aminolevulinate <=> Porphobilinogen + 2 H2O (R00036, EC 4.2.1.24). Catalysed by porphobilinogen synthase: hemB (EZY12_05925), hemB (EZY12_25290).
Step 5: Porphobilinogen => Hydroxymethylbilane. 4 Porphobilinogen + H2O <=> Hydroxymethylbilane + 4 Ammonia (R00084, EC 2.5.1.61). Catalysed by hydroxymethylbilane synthase: hemC (EZY12_17700).
Step 6: Hydroxymethylbilane => Uroporphyrinogen III. Hydroxymethylbilane <=> Uroporphyrinogen III + H2O (R03165, EC 4.2.1.75). Catalysed by uroporphyrinogen III methyltransferase / synthase: EZY12_06525.
Step 7: Uroporphyrinogen III => Coproporphyrinogen III. Reaction R03197.
Step 8: Coproporphyrinogen III => Protoporphyrinogen IX. Coproporphyrinogen III + Oxygen <=> Protoporphyrinogen IX + 2 CO2 + 2 H2O (R03220, EC 1.3.3.3). Catalysed by coproporphyrinogen III oxidase: hemF (EZY12_24420). Alternatively: Coproporphyrinogen III + 2 S-Adenosyl-L-methionine <=> Protoporphyrinogen IX + 2 CO2 + 2 L-Methionine + 2 5'-Deoxyadenosine (R06895, EC 1.3.98.3). Catalysed by oxygen-independent coproporphyrinogen III oxidase: hemN (EZY12_11365).
Step 9: Protoporphyrinogen IX => Protoporphyrin. Protoporphyrinogen IX + 3 Acceptor <=> Protoporphyrin + 3 Reduced acceptor (R12605, EC 1.3.99.-). Catalysed by protoporphyrinogen IX oxidase: hemJ (EZY12_26075).
Step 10: Protoporphyrin => Heme. Reaction R00310.

Reaction sequence 2:
Step 1: Octanoyl-[acp] => [Lipoyl-carrier protein E2]-N6-octanoyl-L-lysine. Octanoyl-[acp] + Lipoyl-carrier protein E2 <=> [Lipoyl-carrier protein E2]-N6-octanoyl-L-lysine + Acyl-carrier protein (R12427, EC 2.3.1.181). Catalysed by lipoyl(octanoyl) transferase: lipB (EZY12_22675).
Step 2: [Lipoyl-carrier protein E2]-N6-octanoyl-L-lysine => Enzyme N6-(dihydrolipoyl)lysine. [Lipoyl-carrier protein E2]-N6-octanoyl-L-lysine + [Fe-S] cluster scaffold protein carrying a [4Fe-4S]2+ cluster + 2 S-Adenosyl-L-methionine + 2 Reduced [2Fe-2S] ferredoxin + 8 H+ <=> Enzyme N6-(dihydrolipoyl)lysine + [Fe-S] cluster scaffold protein + 2 Hydrogen sulfide + 4 Fe2+ + 2 L-Methionine + 2 5'-Deoxyadenosine + 2 Oxidized [2Fe-2S] ferredoxin (R12423, EC 2.8.1.8). Catalysed by lipoyl synthase: lipA (EZY12_02815), lipA (EZY12_08130).
Step 3: From the substrate of step 1: Octanoyl-[acp] => [Glycine cleavage system H]-N6-octanoyl-L-lysine. Octanoyl-[acp] + Glycine cleavage system H <=> [Glycine cleavage system H]-N6-octanoyl-L-lysine + Acyl-carrier protein (R12428, EC 2.3.1.181). Catalysed by lipoyl(octanoyl) transferase: lipB.
Step 4: [Glycine cleavage system H]-N6-octanoyl-L-lysine => Dihydrolipoylprotein. [Glycine cleavage system H]-N6-octanoyl-L-lysine + [Fe-S] cluster scaffold protein carrying a [4Fe-4S]2+ cluster + 2 S-Adenosyl-L-methionine + 2 Reduced [2Fe-2S] ferredoxin + 8 H+ <=> Dihydrolipoylprotein + [Fe-S] cluster scaffold protein + 2 Hydrogen sulfide + 4 Fe2+ + 2 L-Methionine + 2 5'-Deoxyadenosine + 2 Oxidized [2Fe-2S] ferredoxin (R12424, EC 2.8.1.8). Catalysed by lipoyl synthase: lipA.

Reaction sequence 3 (genes listed for only part of it):
Step 1: Malonyl-[acyl-carrier protein] => Malonyl-[acp] methyl ester. Reaction R09543.
Step 2: Malonyl-[acp] methyl ester => 3-Ketoglutaryl-[acp] methyl ester. Reaction R10115.
Step 3: 3-Ketoglutaryl-[acp] methyl ester => 3-Hydroxyglutaryl-[acp] methyl ester. 3-Ketoglutaryl-[acp] methyl ester + NADPH + H+ <=> 3-Hydroxyglutaryl-[acp] methyl ester + NADP+ (R10116, EC 1.1.1.100). Catalysed by 3-oxoacyl-[acyl-carrier protein] reductase: fabG (EZY12_12760).
Step 4: 3-Hydroxyglutaryl-[acp] methyl ester => Enoylglutaryl-[acp] methyl ester. 3-Hydroxyglutaryl-[acp] methyl ester <=> Enoylglutaryl-[acp] methyl ester + H2O (R10117, EC 4.2.1.59). Catalysed by 3-hydroxyacyl-[acyl-carrier-protein] dehydratase: fabZ (EZY12_26510).
Step 5: Enoylglutaryl-[acp] methyl ester => Glutaryl-[acp] methyl ester. Enoylglutaryl-[acp] methyl ester + NADPH + H+ <=> Glutaryl-[acp] methyl ester + NADP+ (R10118, EC 1.3.1.10). Catalysed by enoyl-[acyl-carrier protein] reductase I: fabI (EZY12_21970).
Step 6: Glutaryl-[acp] methyl ester => 3-Ketopimeloyl-[acp] methyl ester. Reaction R10119.
Step 7: 3-Ketopimeloyl-[acp] methyl ester => 3-Hydroxypimeloyl-[acp] methyl ester. 3-Ketopimeloyl-[acp] methyl ester + NADPH + H+ <=> 3-Hydroxypimeloyl-[acp] methyl ester + NADP+ (R10120, EC 1.1.1.100). Catalysed by 3-oxoacyl-[acyl-carrier protein] reductase: fabG.
Step 8: 3-Hydroxypimeloyl-[acp] methyl ester => Enoylpimeloyl-[acp] methyl ester. 3-Hydroxypimeloyl-[acp] methyl ester <=> Enoylpimeloyl-[acp] methyl ester + H2O (R10121, EC 4.2.1.59). Catalysed by 3-hydroxyacyl-[acyl-carrier-protein] dehydratase: fabZ.
Step 9: Enoylpimeloyl-[acp] methyl ester => Pimeloyl-[acyl-carrier protein] methyl ester. Enoylpimeloyl-[acp] methyl ester + NADPH + H+ <=> Pimeloyl-[acyl-carrier protein] methyl ester + NADP+ (R10122, EC 1.3.1.10). Catalysed by enoyl-[acyl-carrier protein] reductase I: fabI.
Step 10: Pimeloyl-[acyl-carrier protein] methyl ester => Pimeloyl-[acyl-carrier protein]. Reaction R09725.

Reaction sequence 4 (genes listed for only part of it):
Step 1: Pimeloyl-[acyl-carrier protein] => 8-Amino-7-oxononanoate. Pimeloyl-[acyl-carrier protein] + L-Alanine <=> 8-Amino-7-oxononanoate + Acyl-carrier protein + CO2 (R10124, EC 2.3.1.47). Catalysed by 8-amino-7-oxononanoate synthase: bioF (EZY12_21695).
Step 2: New starting compound: Pimeloyl-CoA => 8-Amino-7-oxononanoate. Pimeloyl-CoA + L-Alanine <=> 8-Amino-7-oxononanoate + CoA + CO2 (R03210, EC 2.3.1.47). Catalysed by 8-amino-7-oxononanoate synthase: bioF.
Step 3: 8-Amino-7-oxononanoate => 7,8-Diaminononanoate. Reaction R03231.
Step 4: 7,8-Diaminononanoate => Dethiobiotin. ATP + 7,8-Diaminononanoate + CO2 <=> ADP + Orthophosphate + Dethiobiotin (R03182, EC 6.3.3.3). Catalysed by dethiobiotin synthetase: bioD (EZY12_22340).
Step 5: Dethiobiotin => Biotin. Dethiobiotin + Sulfur donor + 2 S-Adenosyl-L-methionine + 2 e- + 2 H+ <=> Biotin + 2 L-Methionine + 2 5'-Deoxyadenosine (R01078, EC 2.8.1.6). Catalysed by biotin synthase: bioB (EZY12_26285).

Reaction sequence 5 (genes listed for only part of it):
Step 1: Glycine + NAD+ => ADP-5-ethyl-4-methylthiazole-2-carboxylate. Reaction R12026.
Step 2: ADP-5-ethyl-4-methylthiazole-2-carboxylate => 2-(2-Carboxy-4-methylthiazol-5-yl)ethyl phosphate. Reaction R10711.
Step 3: New starting compound: Aminoimidazole ribotide => 4-Amino-2-methyl-5-(phosphooxymethyl)pyrimidine. Aminoimidazole ribotide + S-Adenosyl-L-methionine <=> 4-Amino-2-methyl-5-(phosphooxymethyl)pyrimidine + 5'-Deoxyadenosine + L-Methionine + Formate + CO (R03472, EC 4.1.99.17). Catalysed by phosphomethylpyrimidine synthase: thiC (EZY12_02270).
Step 4: 4-Amino-2-methyl-5-(phosphooxymethyl)pyrimidine => 4-Amino-5-hydroxymethyl-2-methylpyrimidine diphosphate. ATP + 4-Amino-2-methyl-5-(phosphooxymethyl)pyrimidine <=> ADP + 4-Amino-5-hydroxymethyl-2-methylpyrimidine diphosphate (R04509, EC 2.7.4.7). Catalysed by hydroxymethylpyrimidine/phosphomethylpyrimidine kinase: thiD (EZY12_02415).
Step 5: 4-Amino-5-hydroxymethyl-2-methylpyrimidine diphosphate + 2-(2-Carboxy-4-methylthiazol-5-yl)ethyl phosphate => Thiamin monophosphate. Reaction R10712.
Step 6: Thiamin monophosphate => Thiamin diphosphate. ATP + Thiamin monophosphate <=> ADP + Thiamin diphosphate (R00617, EC 2.7.4.16). Catalysed by thiamine-monophosphate kinase: EZY12_01515.

Further reactions:
* Uroporphyrinogen III => Precorrin 2. 2 S-Adenosyl-L-methionine + Uroporphyrinogen III <=> 2 S-Adenosyl-L-homocysteine + Precorrin 2 (R03194, EC 2.1.1.107). Catalysed by uroporphyrin-III C-methyltransferase: cobA (EZY12_12090); uroporphyrinogen III methyltransferase / synthase: EZY12_06525.
* Cobalt-factor III => Cobalt-precorrin 4. S-Adenosyl-L-methionine + Cobalt-factor III + Reduced acceptor <=> S-Adenosyl-L-homocysteine + Cobalt-precorrin 4 + Acceptor (R11580, EC 2.1.1.272). Catalysed by cobalt-precorrin 5A hydrolase / cobalt-factor III methyltransferase / precorrin-3B C17-methyltransferase: cobJ (EZY12_20055).
* Cobalt-precorrin 4 => Cobalt-precorrin 5A. Cobalt-precorrin 4 + S-Adenosyl-L-methionine <=> Cobalt-precorrin 5A + S-Adenosyl-L-homocysteine (R05810, EC 2.1.1.271). Catalysed by precorrin-4/cobalt-precorrin-4 C11-methyltransferase: cobM (EZY12_17605).
* Cobalt-precorrin 5A => Cobalt-precorrin 5B. Cobalt-precorrin 5A + H2O <=> Cobalt-precorrin 5B + Acetaldehyde (R07772, EC 3.7.1.12). Catalysed by cobalt-precorrin 5A hydrolase / cobalt-factor III methyltransferase / precorrin-3B C17-methyltransferase: cobJ.
* Cobalt-dihydro-precorrin 6 => Cobalt-precorrin 7. Cobalt-dihydro-precorrin 6 + S-Adenosyl-L-methionine <=> Cobalt-precorrin 7 + S-Adenosyl-L-homocysteine + CO2 (R07774, EC 2.1.1.196). Catalysed by precorrin-6B C5,15-methyltransferase / cobalt-precorrin-6B C5,C15-methyltransferase: cbiE (EZY12_20025); cobalt-precorrin-6B (C15)-methyltransferase: cbiT (EZY12_03220).
* Cobalt-precorrin 7 => Cobalt-precorrin 8. Cobalt-precorrin 7 + S-Adenosyl-L-methionine <=> Cobalt-precorrin 8 + S-Adenosyl-L-homocysteine (R07775, EC 2.1.1.289). Catalysed by precorrin-6B C5,15-methyltransferase / cobalt-precorrin-6B C5,C15-methyltransferase: cbiE.
* Isochorismate => 2-Succinyl-5-enolpyruvyl-6-hydroxy-3-cyclohexene-1-carboxylate. Isochorismate + 2-Oxoglutarate <=> 2-Succinyl-5-enolpyruvyl-6-hydroxy-3-cyclohexene-1-carboxylate + CO2 (R08165, EC 2.2.1.9). Catalysed by 2-succinyl-5-enolpyruvyl-6-hydroxy-3-cyclohexene-1-carboxylate synthase: menD (EZY12_09900).
* 2-Succinyl-5-enolpyruvyl-6-hydroxy-3-cyclohexene-1-carboxylate => (1R,6R)-6-Hydroxy-2-succinylcyclohexa-2,4-diene-1-carboxylate. 2-Succinyl-5-enolpyruvyl-6-hydroxy-3-cyclohexene-1-carboxylate <=> (1R,6R)-6-Hydroxy-2-succinylcyclohexa-2,4-diene-1-carboxylate + Pyruvate (R08166, EC 4.2.99.20). Catalysed by 2-succinyl-6-hydroxy-2,4-cyclohexadiene-1-carboxylate synthase: menH (EZY12_15205).
* 2-Succinylbenzoyl-CoA => 1,4-Dihydroxy-2-naphthoyl-CoA. 2-Succinylbenzoyl-CoA <=> 1,4-Dihydroxy-2-naphthoyl-CoA + H2O (R07263, EC 4.1.3.36). Catalysed by naphthoate synthase: menB (EZY12_00595).
* Demethylphylloquinol => Phylloquinol. Demethylphylloquinol + S-Adenosyl-L-methionine <=> Phylloquinol + S-Adenosyl-L-homocysteine (R04994, EC 2.1.1.329). Catalysed by demethylphylloquinol methyltransferase: ubiE (EZY12_25180).
* Precorrin 3B => Precorrin 4. S-Adenosyl-L-methionine + Precorrin 3B <=> S-Adenosyl-L-homocysteine + Precorrin 4 (R05180, EC 2.1.1.131). Catalysed by cobalt-precorrin 5A hydrolase / cobalt-factor III methyltransferase / precorrin-3B C17-methyltransferase: cobJ.
* Precorrin 4 => Precorrin 5. S-Adenosyl-L-methionine + Precorrin 4 <=> S-Adenosyl-L-homocysteine + Precorrin 5 (R05181, EC 2.1.1.133). Catalysed by precorrin-4/cobalt-precorrin-4 C11-methyltransferase: cobM.
* Precorrin 6Y => Precorrin 8X. 2 S-Adenosyl-L-methionine + Precorrin 6Y <=> 2 S-Adenosyl-L-homocysteine + Precorrin 8X + CO2 (R05149, EC 2.1.1.132). Catalysed by precorrin-6B C5,15-methyltransferase / cobalt-precorrin-6B C5,C15-methyltransferase: cbiE.
* Hydrogenobyrinate a,c diamide => Cob(II)yrinate a,c diamide. Hydrogenobyrinate a,c diamide + Cobalt ion + ATP + H2O <=> Cob(II)yrinate a,c diamide + Orthophosphate + ADP + H+ (R05227, EC 6.6.1.2). Catalysed by cobaltochelatase CobN: cobN (EZY12_08160).
* GTP => 2,5-Diamino-6-(5-phospho-D-ribosylamino)pyrimidin-4(3H)-one. GTP + 4 H2O <=> Formate + 2,5-Diamino-6-(5-phospho-D-ribosylamino)pyrimidin-4(3H)-one + 2 Orthophosphate (R00425, EC 3.5.4.25). Catalysed by 3,4-dihydroxy 2-butanone 4-phosphate synthase / GTP cyclohydrolase II: ribA (EZY12_24980).
* 2,5-Diamino-6-(5-phospho-D-ribosylamino)pyrimidin-4(3H)-one => 5-Amino-6-(5'-phosphoribosylamino)uracil. 2,5-Diamino-6-(5-phospho-D-ribosylamino)pyrimidin-4(3H)-one + H2O <=> 5-Amino-6-(5'-phosphoribosylamino)uracil + Ammonia (R03459, EC 3.5.4.26). Catalysed by diaminohydroxyphosphoribosylaminopyrimidine deaminase / 5-amino-6-(5-phosphoribosylamino)uracil reductase: ribD (EZY12_16595).
* 5-Amino-6-(5'-phosphoribosylamino)uracil => 5-Amino-6-(5'-phospho-D-ribitylamino)uracil. 5-Amino-6-(5'-phospho-D-ribitylamino)uracil + NADP+ <=> 5-Amino-6-(5'-phosphoribosylamino)uracil + NADPH + H+ (R03458, EC 1.1.1.193). Catalysed by diaminohydroxyphosphoribosylaminopyrimidine deaminase / 5-amino-6-(5-phosphoribosylamino)uracil reductase: ribD.
* D-Ribulose 5-phosphate => L-3,4-Dihydroxybutan-2-one 4-phosphate. D-Ribulose 5-phosphate <=> L-3,4-Dihydroxybutan-2-one 4-phosphate + Formate (R07281, EC 4.1.99.12). Catalysed by 3,4-dihydroxy 2-butanone 4-phosphate synthase / GTP cyclohydrolase II: ribA.
* 1-Deoxy-D-xylulose 5-phosphate + Iminoglycine + Thiocarboxy-[sulfur-carrier protein] => 2-[(2R,5Z)-2-Carboxy-4-methylthiazol-5(2H)-ylidene]ethyl phosphate. 1-Deoxy-D-xylulose 5-phosphate + Iminoglycine + Thiocarboxy-[sulfur-carrier protein] <=> 2-[(2R,5Z)-2-Carboxy-4-methylthiazol-5(2H)-ylidene]ethyl phosphate + Sulfur-carrier protein + 2 H2O (R10247, EC 2.8.1.10). Catalysed by thiazole synthase: thiO (EZY12_07895).
* 2-Polyprenyl-6-methoxyphenol => 2-Methoxy-6-all-trans-polyprenyl-1,4-benzoquinol. 2-Polyprenyl-6-methoxyphenol + Oxygen <=> 2-Methoxy-6-all-trans-polyprenyl-1,4-benzoquinol + H2O (R12658, EC 1.14.13.-). Catalysed by 2-octaprenyl-6-methoxyphenol hydroxylase: EZY12_00490.
* Adenosyl cobyrinate a,c diamide => Adenosyl cobyrinate hexaamide. Adenosyl cobyrinate a,c diamide + 4 L-Glutamine + 4 ATP + 4 H2O <=> Adenosyl cobyrinate hexaamide + 4 L-Glutamate + 4 Orthophosphate + 4 ADP (R05225, EC 6.3.5.10). Catalysed by adenosylcobyric acid synthase: cobQ (EZY12_23890).
* Adenosyl cobinamide => Adenosyl cobinamide phosphate. Adenosyl cobinamide + ATP <=> Adenosyl cobinamide phosphate + ADP (R05221, EC 2.7.1.156). Catalysed by adenosylcobinamide kinase / adenosylcobinamide-phosphate guanylyltransferase: cobU (EZY12_22845).
* Adenosyl cobinamide => Adenosyl cobinamide phosphate. Adenosyl cobinamide + GTP <=> Adenosyl cobinamide phosphate + GDP (R06558, EC 2.7.1.156). Catalysed by adenosylcobinamide kinase / adenosylcobinamide-phosphate guanylyltransferase: cobU.
* Adenosyl cobinamide phosphate => Adenosine-GDP-cobinamide. Adenosyl cobinamide phosphate + GTP <=> Adenosine-GDP-cobinamide + Diphosphate (R05222, EC 2.7.7.62). Catalysed by adenosylcobinamide kinase / adenosylcobinamide-phosphate guanylyltransferase: cobU.
* 7,8-Dihydroneopterin => 6-(Hydroxymethyl)-7,8-dihydropterin. 7,8-Dihydroneopterin <=> Glycolaldehyde + 6-(Hydroxymethyl)-7,8-dihydropterin (R03504, EC 4.1.2.25). Catalysed by 7,8-dihydroneopterin aldolase/epimerase/oxygenase: folB (EZY12_09895).
* 6-(Hydroxymethyl)-7,8-dihydropterin => Dihydropteroate. 6-(Hydroxymethyl)-7,8-dihydropterin + 4-Aminobenzoate <=> Dihydropteroate + H2O (R03066, EC 2.5.1.15). Catalysed by dihydropteroate synthase: folP (EZY12_22040).
* 6-Hydroxymethyl-7,8-dihydropterin diphosphate => Dihydropteroate. 6-Hydroxymethyl-7,8-dihydropterin diphosphate + 4-Aminobenzoate <=> Diphosphate + Dihydropteroate (R03067, EC 2.5.1.15). Catalysed by dihydropteroate synthase: folP.
* 3-Methyl-2-oxobutanoic acid => 2-Dehydropantoate. 5,10-Methylenetetrahydrofolate + 3-Methyl-2-oxobutanoic acid + H2O <=> Tetrahydrofolate + 2-Dehydropantoate (R01226, EC 2.1.2.11). Catalysed by 3-methyl-2-oxobutanoate hydroxymethyltransferase: panB (EZY12_06650).
* Pantetheine 4'-phosphate => Dephospho-CoA. ATP + Pantetheine 4'-phosphate <=> Diphosphate + Dephospho-CoA (R03035, EC 2.7.7.3). Catalysed by pantetheine-phosphate adenylyltransferase: coaD (EZY12_17590).
* Thiamin monophosphate => Thiamine. Thiamin monophosphate + H2O <=> Thiamine + Orthophosphate (R02135, EC 3.1.3.1). Catalysed by alkaline phosphatase: EZY12_01780.
* L-Glutamine => Carbamoyl phosphate. 2 ATP + L-Glutamine + HCO3- + H2O <=> 2 ADP + Orthophosphate + L-Glutamate + Carbamoyl phosphate (R00575, EC 6.3.5.5). Catalysed by carbamoyl-phosphate synthase large subunit: carB (EZY12_19900); carbamoyl-phosphate synthase small subunit: carA (EZY12_03540).
* Orotate + 5-Phospho-alpha-D-ribose 1-diphosphate => Orotidine 5'-phosphate. Orotidine 5'-phosphate + Diphosphate <=> Orotate + 5-Phospho-alpha-D-ribose 1-diphosphate (R01870, EC 2.4.2.10). Catalysed by uridine monophosphate synthetase: EZY12_21150.
* Orotidine 5'-phosphate => UMP. Orotidine 5'-phosphate <=> UMP + CO2 (R00965, EC 4.1.1.23). Catalysed by orotidine-5'-phosphate decarboxylase: pyrF (EZY12_26085); uridine monophosphate synthetase: EZY12_21150.
* 5-Amino-6-(1-D-ribitylamino)uracil => 5-Amino-5-(4-hydroxybenzyl)-6-(D-ribitylimino)-5,6-dihydrouracil. 5-Amino-6-(1-D-ribitylamino)uracil + L-Tyrosine + S-Adenosyl-L-methionine <=> 5-Amino-5-(4-hydroxybenzyl)-6-(D-ribitylimino)-5,6-dihydrouracil + Iminoglycine + L-Methionine + 5'-Deoxyadenosine (R12161, EC 2.5.1.147). Catalysed by 5-amino-6-(D-ribitylamino)uracil---L-tyrosine 4-hydroxyphenyl transferase: cofH (EZY12_07385).
* L-Aspartate => Iminoaspartate. L-Aspartate + Oxygen <=> Iminoaspartate + Hydrogen peroxide (R00481, EC 1.4.3.16). Catalysed by L-aspartate oxidase: nadB (EZY12_09855).
* Iminoaspartate => Quinolinate. Quinolinate + 2 H2O + Orthophosphate <=> Iminoaspartate + Glycerone phosphate (R04292, EC 2.5.1.72). Catalysed by quinolinate synthase: nadA (EZY12_14410).
* GTP => (8S)-3',8-Cyclo-7,8-dihydroguanosine 5'-triphosphate. GTP + S-Adenosyl-L-methionine + Reduced acceptor <=> (8S)-3',8-Cyclo-7,8-dihydroguanosine 5'-triphosphate + 5'-Deoxyadenosine + L-Methionine + Acceptor (R09394, EC 4.1.99.22). Catalysed by GTP 3',8-cyclase: moaA (EZY12_19325).
* (8S)-3',8-Cyclo-7,8-dihydroguanosine 5'-triphosphate => Precursor Z. (8S)-3',8-Cyclo-7,8-dihydroguanosine 5'-triphosphate + H2O <=> Precursor Z + Diphosphate (R11372, EC 4.6.1.17). Catalysed by cyclic pyranopterin monophosphate synthase: moaC (EZY12_18415).
* 8-Amino-7-(carboxyamino)nonanoate => Dethiobiotin. 8-Amino-7-(carboxyamino)nonanoate + ATP <=> Dethiobiotin + ADP + Orthophosphate (R12934, EC 6.3.3.3). Catalysed by dethiobiotin synthetase: bioD.
* ADP => ATP. ATP + NDP <=> ADP + Nucleoside triphosphate (R00331, EC 2.7.4.6). Catalysed by nucleoside-diphosphate kinase: ndk (EZY12_14165).
* UDP <=> UTP. ATP + UDP <=> ADP + UTP (R00156, EC 2.7.4.6). Catalysed by nucleoside-diphosphate kinase: ndk.
* CTP <=> CDP. ATP + CDP <=> ADP + CTP (R00570, EC 2.7.4.6). Catalysed by nucleoside-diphosphate kinase: ndk.
* 5,10-Methylenetetrahydrofolate <=> 5,10-Methenyltetrahydrofolate. 5,10-Methylenetetrahydrofolate + NADP+ <=> 5,10-Methenyltetrahydrofolate + NADPH (R01220, EC 1.5.1.5). Catalysed by methylenetetrahydrofolate dehydrogenase (NADP+) / methenyltetrahydrofolate cyclohydrolase: folD (EZY12_11270).
* 5,10-Methenyltetrahydrofolate <=> 10-Formyltetrahydrofolate. 5,10-Methenyltetrahydrofolate + H2O <=> 10-Formyltetrahydrofolate + H+ (R01655, EC 3.5.4.9). Catalysed by methylenetetrahydrofolate dehydrogenase (NADP+) / methenyltetrahydrofolate cyclohydrolase: folD.
* gamma-L-Glutamyl-L-cysteine => Glutathione. ATP + gamma-L-Glutamyl-L-cysteine + Glycine <=> ADP + Orthophosphate + Glutathione (R00497, EC 6.3.2.3). Catalysed by glutathione synthase: gshB (EZY12_03030).
* 7,8-Dihydroneopterin 3'-triphosphate => 7,8-Dihydroneopterin. 7,8-Dihydroneopterin 3'-triphosphate + 3 H2O <=> 7,8-Dihydroneopterin + 3 Orthophosphate (R04620, EC 3.1.3.1). Catalysed by alkaline phosphatase: EZY12_01780.
* Chorismate => 4-Amino-4-deoxychorismate. Chorismate + L-Glutamine <=> 4-Amino-4-deoxychorismate + L-Glutamate (R01716, EC 2.6.1.85). Catalysed by para-aminobenzoate synthetase / 4-amino-4-deoxychorismate lyase: pabB (EZY12_18390); para-aminobenzoate synthetase: pabB (EZY12_17260).
* 4-Amino-4-deoxychorismate => 4-Aminobenzoate. 4-Amino-4-deoxychorismate <=> 4-Aminobenzoate + Pyruvate (R05553, EC 4.1.3.38). Catalysed by para-aminobenzoate synthetase / 4-amino-4-deoxychorismate lyase: pabB.
* GTP => 7,8-Dihydroneopterin 3'-triphosphate. GTP + H2O <=> 7,8-Dihydroneopterin 3'-triphosphate + Formate (R00424, EC 3.5.4.16). Catalysed by GTP cyclohydrolase IA: folE (EZY12_05905), folE (EZY12_11325), folE (EZY12_26960).
* 4-Amino-5-hydroxymethyl-2-methylpyrimidine => 4-Amino-2-methyl-5-(phosphooxymethyl)pyrimidine. ATP + 4-Amino-5-hydroxymethyl-2-methylpyrimidine <=> ADP + 4-Amino-2-methyl-5-(phosphooxymethyl)pyrimidine (R03471, EC 2.7.1.49). Catalysed by hydroxymethylpyrimidine/phosphomethylpyrimidine kinase: thiD.
* Enzyme N6-(dihydrolipoyl)lysine <=> Enzyme N6-(lipoyl)lysine. Enzyme N6-(dihydrolipoyl)lysine + NAD+ <=> Enzyme N6-(lipoyl)lysine + NADH + H+ (R07618, EC 1.8.1.4). Catalysed by dihydrolipoyl dehydrogenase: lpdA (EZY12_05040).

Other genes on the map:
* folK (EZY12_24765): 2-amino-4-hydroxy-6-hydroxymethyldihydropteridine diphosphokinase [K00950; EC 2.7.6.3]

The pathway described above: Biosynthesis of cofactors - Dolichospermum sp. DET69
KEGG pathway dot01240
Class: Pathway map

Modules complete in this genome:
* Adenine ribonucleotide biosynthesis, IMP => ADP,ATP (M00049)
* Pantothenate biosynthesis, valine/L-aspartate => pantothenate (M00119)
* Coenzyme A biosynthesis, pantothenate => CoA (M00120)
* Heme biosynthesis, plants and bacteria, glutamate => heme (M00121)
* Lipoic acid biosynthesis, plants and bacteria, octanoyl-ACP => dihydrolipoyl-E2/H (M00881)
* Phylloquinone biosynthesis, chorismate (+ phytyl-PP) => phylloquinol (M00932)
